Glyoxylate and dicarboxylate metabolism in Sulfurimonas autotrophica DSM 16294
Subsystem of KBase model GCF_000147355.1, a genome-scale metabolic model of Sulfurimonas autotrophica DSM 16294. It holds 5 reactions and 7 genes.
The model file names no subsystems; reactions are grouped by the subsystem or pathway that their identifiers have in BiGG, VMH, KEGG or MetaCyc, so a group may be only a fragment of its pathway.

1. aldehyde dehydrogenase (glyoxylate, NAD) (rxn05734_c0)
   H2O + NAD + Glyoxalate ⇌ NADH + 2 H+ + Oxalate  (cytosol)
   Genes: SAUT_RS09650

2. 10-Formyltetrahydrofolate amidohydrolase (rxn00691_c0), EC 3.5.1.10
   H2O + 10-Formyltetrahydrofolate → Formate + H+ + Tetrahydrofolate  (cytosol)
   Genes: SAUT_RS06150

3. Formate:NAD+ oxidoreductase (rxn00371_c0), EC 1.17.1.9, 1.2.1.2
   NAD + Formate → NADH + CO2  (cytosol)
   Genes: SAUT_RS03850 and SAUT_RS06935 and SAUT_RS03865

4. L-Glutamate:ferredoxin oxidoreductase (transaminating) (rxn12822_c0), EC 1.4.7.1
   2 L-Glutamate + 2 Oxidizedferredoxin ⇌ 2-Oxoglutarate + L-Glutamine + 2 H+ + 2 Reducedferredoxin  (cytosol)
   Genes: SAUT_RS10480

5. 2-Phosphoglycolate phosphohydrolase (rxn00980_c0), EC 3.1.3.18
   H2O + 2-Phosphoglycolate → Phosphate + Glycolate  (cytosol)
   Genes: SAUT_RS09840